A KEGG organism pathway
Organism: Curtobacterium sp. SGAir0471 (Prokaryotes > Bacteria > Actinomycetota > Curtobacterium)
Projected from a reference pathway through KEGG orthologs, so not all of it need apply to this organism.

Genes:
C1N91_15290: preprotein translocase subunit SecY [K03076]
C1N91_11170: preprotein translocase subunit SecE [K03073]
C1N91_08645: preprotein translocase subunit SecG [K03075]
secD (C1N91_08195): protein translocase subunit SecD [K03072]
C1N91_08200: protein translocase subunit SecF [K03074]
C1N91_08190: preprotein translocase subunit YajC [K03210]
C1N91_08115: preprotein translocase [K03217]
C1N91_16455: membrane protein insertase YidC [K03217]
C1N91_10280: preprotein translocase subunit SecA [K03070; EC 7.4.2.8]
C1N91_09880: signal recognition particle protein [K03106; EC 3.6.5.4]
ffs (C1N91_10995): signal recognition particle sRNA small type [K01983]
C1N91_09895: signal recognition particle-docking protein FtsY [K03110]
C1N91_02145: twin-arginine translocase TatA/TatE family subunit [K03116]
C1N91_04110: Sec-independent protein translocase TatB [K03117]
tatC (C1N91_08365): twin-arginine translocase subunit TatC [K03118]
lepB (C1N91_02655): signal peptidase I [K03100; EC 3.4.21.89]
lepB (C1N91_09835): signal peptidase I [K03100; EC 3.4.21.89]
lspA (C1N91_06300): signal peptidase II [K03101; EC 3.4.23.36]
C1N91_13645: signal peptidase I [K13280; EC 3.4.21.89]
C1N91_16210: S26 family signal peptidase [K13280; EC 3.4.21.89]

Name of this pathway: Protein export - Curtobacterium sp. SGAir0471
KEGG pathway cug03060
Class: Genetic Information Processing > Folding, sorting and degradation

The protein export is the active transport of proteins from the cytoplasm to the exterior of the cell, or to the periplasmic compartment in Gram-negative bacteria. The sec dependent pathway is the general protein export system that transports newly synthesized proteins into or across the cell membrane. The translocation channel is formed from a conserved trimeric membrane protein complex, called the Sec61/SecY complex. The twin-arginine translocation (Tat) pathway is another protein transport system that transports folded proteins in bacteria, archaea, and chloroplasts. Many Tat systems comprise three functionally different membrane proteins, TatA, TatB, and TatC, but TatA and TatE seem to have overlapping functions, with TatA having by far the more important role.
